Terpenoid backbone biosynthesis in an organism or community that the file does not name
Subsystem of bin16.mdl (vicru93/Community-scale-metabolic-modelling-in-AD), a genome-scale metabolic model of an organism or community that the file does not name. It holds 16 reactions and 20 genes.
The model file names no subsystems; reactions are grouped by the subsystem or pathway that their identifiers have in BiGG, VMH, KEGG or MetaCyc, so a group may be only a fragment of its pathway.

1. dimethyallyl diphosphate:NADP+ oxidoreductase, EC 1.17.1.2
   NADPH + H+ + 1-Hydroxy-2-methyl-2-butenyl 4-diphosphate → H2O + NADP + DMAPP  (cytosol)
   Genes: bin16_IDBA_re-assembly_contigs.fa_assembly.RAST.CDS.519 and bin16_IDBA_re-assembly_contigs.fa_assembly.RAST.CDS.519_mRNA

2. Isopentenyl-diphosphate delta3-delta2-isomerase, EC 5.3.3.2
   Isopentenyldiphosphate ⇌ DMAPP  (cytosol)
   Genes: bin16_IDBA_re-assembly_contigs.fa_assembly.RAST.CDS.1265 and bin16_IDBA_re-assembly_contigs.fa_assembly.RAST.CDS.1265_mRNA

3. Dimethylallyl-diphosphate:isopentenyl-diphosphate, EC 2.5.1.1
   Isopentenyldiphosphate + DMAPP → Geranyldiphosphate + PPi + H+  (cytosol)

4. Geranyl-diphosphate:isopentenyl-diphosphate geranyltrans-transferase, EC 2.5.1.10
   Isopentenyldiphosphate + Geranyldiphosphate → PPi + H+ + Farnesyldiphosphate  (cytosol)

5. trans,trans-Farnesyl-diphosphate:isopentenyl-diphosphate farnesyltranstransferase, EC 2.5.1.29
   Isopentenyldiphosphate + Farnesyldiphosphate → PPi + H+ + Geranylgeranyl diphosphate  (cytosol)
   Genes: bin16_IDBA_re-assembly_contigs.fa_assembly.RAST.CDS.2163_mRNA and bin16_IDBA_re-assembly_contigs.fa_assembly.RAST.CDS.2163

6. (R)-Mevalonate:NADP+ oxidoreductase (CoA acylating), EC 1.1.1.34
   2 NADPH + 2 H+ + HMG-CoA → 2 NADP + CoA + Mevalonic acid  (cytosol)
   Genes: bin16_IDBA_re-assembly_contigs.fa_assembly.RAST.CDS.1266_mRNA and bin16_IDBA_re-assembly_contigs.fa_assembly.RAST.CDS.1266

7. ATP:(R)-mevalonate 5-phosphotransferase, EC 2.7.1.36
   ATP + Mevalonic acid → ADP + H+ + 5-phosphomevalonate  (cytosol)
   Genes: bin16_IDBA_re-assembly_contigs.fa_assembly.RAST.CDS.1267_mRNA and bin16_IDBA_re-assembly_contigs.fa_assembly.RAST.CDS.1924 and bin16_IDBA_re-assembly_contigs.fa_assembly.RAST.CDS.1267 and bin16_IDBA_re-assembly_contigs.fa_assembly.RAST.CDS.1924_mRNA

8. ATP:(R)-5-phosphomevalonate phosphotransferase, EC 2.7.4.2
   ATP + H+ + 5-phosphomevalonate → ADP + 5-diphosphomevalonate  (cytosol)

9. ATP:(R)-5-diphosphomevalonate carboxy-lyase (adding ATP; isopentenyl-diphosphate-forming), EC 4.1.1.33
   ATP + 5-diphosphomevalonate → ADP + Phosphate + CO2 + Isopentenyldiphosphate  (cytosol)
   Genes: bin16_IDBA_re-assembly_contigs.fa_assembly.RAST.CDS.1268 and bin16_IDBA_re-assembly_contigs.fa_assembly.RAST.CDS.1268_mRNA

10. PPTT, EC 2.5.1.-, 2.5.1.33
   Isopentenyldiphosphate + pendp → PPi + H+ + all-trans-Hexaprenyl diphosphate  (cytosol)

11. 1-hydroxy-2-methyl-2-(E)-butenyl 4-diphosphate reductase (dmpp), EC 1.17.1.2
   NADH + H+ + 1-Hydroxy-2-methyl-2-butenyl 4-diphosphate → H2O + NAD + DMAPP  (cytosol)
   Genes: (bin16_IDBA_re-assembly_contigs.fa_assembly.RAST.CDS.519 and bin16_IDBA_re-assembly_contigs.fa_assembly.RAST.CDS.519_mRNA) or bin16_IDBA_re-assembly_contigs.fa_assembly.RAST.CDS.519

12. isopentenyl-diphosphate:NAD+ oxidoreductase, EC 1.17.1.2
   NADH + H+ + 1-Hydroxy-2-methyl-2-butenyl 4-diphosphate → H2O + NAD + Isopentenyldiphosphate  (cytosol)
   Genes: bin16_IDBA_re-assembly_contigs.fa_assembly.RAST.CDS.519 and bin16_IDBA_re-assembly_contigs.fa_assembly.RAST.CDS.519_mRNA

13. CTP: 2-C-Methyl-D-erythritol 4-phosphate cytidylyltransferase, EC 2.7.7.60
   CTP + 2-C-methyl-D-erythritol4-phosphate → PPi + 4--cytidine5-diphospho-2-C-methyl-D-erythritol  (cytosol)
   Genes: bin16_IDBA_re-assembly_contigs.fa_assembly.RAST.CDS.501 and bin16_IDBA_re-assembly_contigs.fa_assembly.RAST.CDS.501_mRNA

14. ATP:4-(Cytidine 5'-diphospho)-2-C-methyl-D-erythritol 2-phosphotransferase, EC 2.7.1.148
   ATP + 4--cytidine5-diphospho-2-C-methyl-D-erythritol → ADP + H+ + 2-phospho-4--cytidine5-diphospho-2-C-methyl-D-erythritol  (cytosol)
   Genes: bin16_IDBA_re-assembly_contigs.fa_assembly.RAST.CDS.597 and bin16_IDBA_re-assembly_contigs.fa_assembly.RAST.CDS.597_mRNA

15. 2-Phospho-4-(cytidine 5'-diphospho)-2-C-methyl-D-erythritol CMP-lyase (cyclizing), EC 4.6.1.12
   2-phospho-4--cytidine5-diphospho-2-C-methyl-D-erythritol ⇌ CMP + 2-C-methyl-D-erythritol2-4-cyclodiphosphate  (cytosol)
   Genes: bin16_IDBA_re-assembly_contigs.fa_assembly.RAST.CDS.528_mRNA and bin16_IDBA_re-assembly_contigs.fa_assembly.RAST.CDS.528

16. isopentenyl-diphosphate:NAD(P)+ oxidoreductase, EC 1.17.1.2
   NADPH + H+ + 1-Hydroxy-2-methyl-2-butenyl 4-diphosphate → H2O + NADP + Isopentenyldiphosphate  (cytosol)
   Genes: (bin16_IDBA_re-assembly_contigs.fa_assembly.RAST.CDS.519 and bin16_IDBA_re-assembly_contigs.fa_assembly.RAST.CDS.519_mRNA) or bin16_IDBA_re-assembly_contigs.fa_assembly.RAST.CDS.519

Genes: bin16_IDBA_re-assembly_contigs.fa_assembly.RAST.CDS.519, bin16_IDBA_re-assembly_contigs.fa_assembly.RAST.CDS.519_mRNA, bin16_IDBA_re-assembly_contigs.fa_assembly.RAST.CDS.2163_mRNA, bin16_IDBA_re-assembly_contigs.fa_assembly.RAST.CDS.2163, bin16_IDBA_re-assembly_contigs.fa_assembly.RAST.CDS.1265, bin16_IDBA_re-assembly_contigs.fa_assembly.RAST.CDS.1265_mRNA, bin16_IDBA_re-assembly_contigs.fa_assembly.RAST.CDS.1266_mRNA, bin16_IDBA_re-assembly_contigs.fa_assembly.RAST.CDS.1266, bin16_IDBA_re-assembly_contigs.fa_assembly.RAST.CDS.528_mRNA, bin16_IDBA_re-assembly_contigs.fa_assembly.RAST.CDS.528, bin16_IDBA_re-assembly_contigs.fa_assembly.RAST.CDS.597, bin16_IDBA_re-assembly_contigs.fa_assembly.RAST.CDS.597_mRNA, bin16_IDBA_re-assembly_contigs.fa_assembly.RAST.CDS.1268, bin16_IDBA_re-assembly_contigs.fa_assembly.RAST.CDS.1268_mRNA, bin16_IDBA_re-assembly_contigs.fa_assembly.RAST.CDS.1267_mRNA, bin16_IDBA_re-assembly_contigs.fa_assembly.RAST.CDS.1924, bin16_IDBA_re-assembly_contigs.fa_assembly.RAST.CDS.1267, bin16_IDBA_re-assembly_contigs.fa_assembly.RAST.CDS.1924_mRNA, bin16_IDBA_re-assembly_contigs.fa_assembly.RAST.CDS.501, bin16_IDBA_re-assembly_contigs.fa_assembly.RAST.CDS.501_mRNA